Path2Models BMID000000140568: Propanoate metabolism
Organism: Synechococcus sp. (strain RCC307)
4 reactions and 6 genes.
The model assigns no subsystems; reactions are grouped by the KEGG pathway of their KEGG reaction, so a group may be only a fragment of its pathway. Arrows are two-way because the pipeline did not curate directions.

1. Acetyl-CoA:carbon-dioxide ligase (ADP-forming), EC 6.4.1.2
   H(+) + malonyl-CoA(5-) + ADP + phosphate ⇌ acetyl-CoA(4-) + ATP + bicarbonate  (intracellular)
   Genes: SynRCC307_0032 or SynRCC307_0341 or SynRCC307_0993 or SynRCC307_1584

2. (2S,3R)-3-Hydroxybutane-1,2,3-tricarboxylate hydro-lyase, EC 4.2.1.99
   (2S,3R)-3-hydroxybutane-1,2,3-tricarboxylate ⇌ (Z)-but-2-ene-1,2,3-tricarboxylate + H2O  (intracellular)
   Genes: SynRCC307_2508

3. Propionyladenylate:CoA propionyltransferase, EC 6.2.1.1, 6.2.1.17
   H(+) + AMP + propionyl-CoA(4-) ⇌ CoA + propanoyl-AMP(1-)  (intracellular)
   Genes: SynRCC307_1345

4. ATP:propanoate adenylyltransferase, EC 2.8.3.1, 6.2.1.1, 6.2.1.17
   H(+) + ATP + propionate ⇌ diphosphate(3-) + propanoyl-AMP(1-)  (intracellular)
   Genes: SynRCC307_1345